A KEGG organism pathway
Organism: Brucella canis SVA13 (Prokaryotes > Bacteria > Alphaproteobacteria > Brucella)
Derived from the reference map by orthology, which does not show that the pathway is active here.

Reaction sequence 1 (genes listed for only part of it):
Step 1: GTP => Formamidopyrimidine nucleoside triphosphate. GTP + H2O <=> Formamidopyrimidine nucleoside triphosphate (R00428, EC 3.5.4.16). Catalysed by GTP cyclohydrolase IA: DA85_05130.
Step 2: Formamidopyrimidine nucleoside triphosphate => 2,5-Diaminopyrimidine nucleoside triphosphate. Formamidopyrimidine nucleoside triphosphate + H2O <=> 2,5-Diaminopyrimidine nucleoside triphosphate + Formate (R05046, EC 3.5.4.16). Catalysed by GTP cyclohydrolase IA: DA85_05130.
Step 3: 2,5-Diaminopyrimidine nucleoside triphosphate <=> 2,5-Diamino-6-(5'-triphosphoryl-3',4'-trihydroxy-2'-oxopentyl)-amino-4-oxopyrimidine (R05048, EC 3.5.4.16). Catalysed by GTP cyclohydrolase IA: DA85_05130.
Step 4: 2,5-Diamino-6-(5'-triphosphoryl-3',4'-trihydroxy-2'-oxopentyl)-amino-4-oxopyrimidine => 7,8-Dihydroneopterin 3'-triphosphate. 7,8-Dihydroneopterin 3'-triphosphate + H2O <=> 2,5-Diamino-6-(5'-triphosphoryl-3',4'-trihydroxy-2'-oxopentyl)-amino-4-oxopyrimidine (R04639, EC 3.5.4.16). Catalysed by GTP cyclohydrolase IA: DA85_05130.
Step 5: 7,8-Dihydroneopterin 3'-triphosphate => Dihydroneopterin phosphate. Reaction R04638. No gene is listed for this step.
Step 6: Dihydroneopterin phosphate => 7,8-Dihydroneopterin. Reaction R04621. No gene is listed for this step.
* Alternative to steps 5-6: 7,8-Dihydroneopterin 3'-triphosphate => 7,8-Dihydroneopterin. 7,8-Dihydroneopterin 3'-triphosphate + 3 H2O <=> 7,8-Dihydroneopterin + 3 Orthophosphate (R04620, EC 3.1.3.1). Catalysed by alkaline phosphatase: DA85_05740.
Step 7: 7,8-Dihydroneopterin => 6-(Hydroxymethyl)-7,8-dihydropterin. 7,8-Dihydroneopterin <=> Glycolaldehyde + 6-(Hydroxymethyl)-7,8-dihydropterin (R03504, EC 4.1.2.25). Catalysed by 7,8-dihydroneopterin aldolase/epimerase/oxygenase: DA85_04910.
Step 8: 6-(Hydroxymethyl)-7,8-dihydropterin => 6-Hydroxymethyl-7,8-dihydropterin diphosphate. ATP + 6-(Hydroxymethyl)-7,8-dihydropterin <=> AMP + 6-Hydroxymethyl-7,8-dihydropterin diphosphate (R03503, EC 2.7.6.3). Catalysed by 2-amino-4-hydroxy-6-hydroxymethyldihydropteridine diphosphokinase: DA85_04915.
Step 9: From the product of step 7: 6-(Hydroxymethyl)-7,8-dihydropterin => Dihydropteroate. 6-(Hydroxymethyl)-7,8-dihydropterin + 4-Aminobenzoate <=> Dihydropteroate + H2O (R03066, EC 2.5.1.15). Catalysed by dihydropteroate synthase: DA85_04905.
Step 10: From the product of step 8: 6-Hydroxymethyl-7,8-dihydropterin diphosphate => Dihydropteroate. 6-Hydroxymethyl-7,8-dihydropterin diphosphate + 4-Aminobenzoate <=> Diphosphate + Dihydropteroate (R03067, EC 2.5.1.15). Catalysed by dihydropteroate synthase: DA85_04905.
Step 11: Dihydropteroate => Dihydrofolate. ATP + Dihydropteroate + L-Glutamate <=> ADP + Orthophosphate + Dihydrofolate (R02237, EC 6.3.2.12, 6.3.2.17). Catalysed by dihydrofolate synthase / folylpolyglutamate synthase: DA85_10115.
Step 12: Dihydrofolate <=> Tetrahydrofolate. Tetrahydrofolate + NAD+ <=> Dihydrofolate + NADH + H+ (R00936, EC 1.5.1.3). Catalysed by dihydrofolate reductase: DA85_06700. Alternatively: Tetrahydrofolate + NADP+ <=> Dihydrofolate + NADPH + H+ (R00939, EC 1.5.1.3). Catalysed by dihydrofolate reductase: DA85_06700.

Reaction sequence 2:
Step 1: GTP => Formamidopyrimidine nucleoside triphosphate. Reaction R00428 (DA85_05130), as in step 1 of reaction sequence 1.
Step 2: Formamidopyrimidine nucleoside triphosphate => 2,5-Diaminopyrimidine nucleoside triphosphate. Reaction R05046 (DA85_05130), as in step 2 of reaction sequence 1.
Step 3: 2,5-Diaminopyrimidine nucleoside triphosphate => 2,5-Diamino-6-(5'-triphosphoryl-3',4'-trihydroxy-2'-oxopentyl)-amino-4-oxopyrimidine. Reaction R05048 (DA85_05130), as in step 3 of reaction sequence 1.
Step 4: 2,5-Diamino-6-(5'-triphosphoryl-3',4'-trihydroxy-2'-oxopentyl)-amino-4-oxopyrimidine => 7,8-Dihydroneopterin 3'-triphosphate. Reaction R04639 (DA85_05130), as in step 4 of reaction sequence 1.
Step 5: 7,8-Dihydroneopterin 3'-triphosphate => 6-Carboxy-5,6,7,8-tetrahydropterin. 7,8-Dihydroneopterin 3'-triphosphate + H2O <=> 6-Carboxy-5,6,7,8-tetrahydropterin + Acetaldehyde + Triphosphate (R09959, EC 4.1.2.50). Catalysed by 6-pyruvoyltetrahydropterin/6-carboxytetrahydropterin synthase: DA85_09475.
Step 6: 6-Carboxy-5,6,7,8-tetrahydropterin => 7-Carboxy-7-carbaguanine. 6-Carboxy-5,6,7,8-tetrahydropterin <=> 7-Carboxy-7-carbaguanine + Ammonia (R10002, EC 4.3.99.3). Catalysed by 7-carboxy-7-deazaguanine synthase: DA85_09480.
Step 7: 7-Carboxy-7-carbaguanine => 7-Cyano-7-carbaguanine. 2 ATP + Ammonia + 7-Carboxy-7-carbaguanine <=> 2 AMP + 2 Diphosphate + 7-Cyano-7-carbaguanine (R09978, EC 6.3.4.20). Catalysed by 7-cyano-7-deazaguanine synthase: DA85_09470.
Step 8: 7-Cyano-7-carbaguanine => 7-Aminomethyl-7-carbaguanine. 7-Aminomethyl-7-carbaguanine + 2 NADP+ <=> 7-Cyano-7-carbaguanine + 2 NADPH + 2 H+ (R07605, EC 1.7.1.13). Catalysed by 7-cyano-7-deazaguanine reductase: DA85_05655.

Reaction sequence 3:
Step 1: GTP => (8S)-3',8-Cyclo-7,8-dihydroguanosine 5'-triphosphate. GTP + S-Adenosyl-L-methionine + Reduced acceptor <=> (8S)-3',8-Cyclo-7,8-dihydroguanosine 5'-triphosphate + 5'-Deoxyadenosine + L-Methionine + Acceptor (R09394, EC 4.1.99.22). Catalysed by GTP 3',8-cyclase: DA85_04560.
Step 2: (8S)-3',8-Cyclo-7,8-dihydroguanosine 5'-triphosphate => Precursor Z. (8S)-3',8-Cyclo-7,8-dihydroguanosine 5'-triphosphate + H2O <=> Precursor Z + Diphosphate (R11372, EC 4.6.1.17). Catalysed by cyclic pyranopterin monophosphate synthase: moaC (DA85_05465).
Step 3: Precursor Z => Molybdopterin. Precursor Z + 2 Thiocarboxy-[sulfur-carrier protein] <=> Molybdopterin + 2 Sulfur-carrier protein (R09395, EC 2.8.1.12). Catalysed by molybdopterin synthase catalytic subunit: DA85_03300.
Step 4: Molybdopterin => Adenylated molybdopterin. ATP + Molybdopterin <=> Diphosphate + Adenylated molybdopterin (R09726, EC 2.7.7.75). Catalysed by molybdopterin adenylyltransferase: DA85_12860.
Step 5: Adenylated molybdopterin => Molybdoenzyme molybdenum cofactor. Adenylated molybdopterin + Molybdate <=> Molybdoenzyme molybdenum cofactor + AMP + H2O (R09735, EC 2.10.1.1). Catalysed by molybdopterin molybdotransferase: DA85_05470.

Further reactions:
* GTP => 2,5-Diamino-6-(5-phospho-D-ribosylamino)pyrimidin-4(3H)-one. GTP + 4 H2O <=> Formate + 2,5-Diamino-6-(5-phospho-D-ribosylamino)pyrimidin-4(3H)-one + 2 Orthophosphate (R00425, EC 3.5.4.25). Catalysed by 3,4-dihydroxy 2-butanone 4-phosphate synthase / GTP cyclohydrolase II: DA85_02045.
* 7,8-Dihydroneopterin 3'-triphosphate => 6-Pyruvoyltetrahydropterin. 7,8-Dihydroneopterin 3'-triphosphate <=> 6-Pyruvoyltetrahydropterin + Triphosphate (R04286, EC 4.2.3.12). Catalysed by 6-pyruvoyltetrahydropterin/6-carboxytetrahydropterin synthase: DA85_09475.
* 7,8-Dihydroneopterin => 7,8-Dihydroxanthopterin. 7,8-Dihydroneopterin + Oxygen <=> 7,8-Dihydroxanthopterin + Formate + Glycolaldehyde (R11037, EC 1.13.11.81). Catalysed by 7,8-dihydroneopterin aldolase/epimerase/oxygenase: DA85_04910.
* 7,8-Dihydroneopterin <=> 7,8-Dihydromonapterin (R11073, EC 5.1.99.8). Catalysed by 7,8-dihydroneopterin aldolase/epimerase/oxygenase: DA85_04910.
* Dihydrofolate <=> Folate. Dihydrofolate + NAD+ <=> Folate + NADH + H+ (R02235, EC 1.5.1.3). Catalysed by dihydrofolate reductase: DA85_06700.
* Folate => Tetrahydrofolate. Tetrahydrofolate + 2 NAD+ <=> Folate + 2 NADH + 2 H+ (R00937, EC 1.5.1.3). Catalysed by dihydrofolate reductase: DA85_06700.
* Tetrahydrofolate <=> THF-L-glutamate. ATP + Tetrahydrofolate + L-Glutamate <=> ADP + Orthophosphate + THF-L-glutamate (R00942, EC 6.3.2.17). Catalysed by dihydrofolate synthase / folylpolyglutamate synthase: DA85_10115.
* Folate => Tetrahydrofolate. Tetrahydrofolate + 2 NADP+ <=> Folate + 2 NADPH + 2 H+ (R00940, EC 1.5.1.3). Catalysed by dihydrofolate reductase: DA85_06700.
* Dihydrofolate <=> Folate. Dihydrofolate + NADP+ <=> Folate + NADPH + H+ (R02236, EC 1.5.1.3). Catalysed by dihydrofolate reductase: DA85_06700.
* 4a-Hydroxytetrahydrobiopterin => Dihydrobiopterin. 4a-Hydroxytetrahydrobiopterin <=> Dihydrobiopterin + H2O (R04734, EC 4.2.1.96). Catalysed by 4a-hydroxytetrahydrobiopterin dehydratase: DA85_00400.
* 7,8-Dihydrobiopterin => Tetrahydrobiopterin. Tetrahydrobiopterin + NADP+ <=> 7,8-Dihydrobiopterin + NADPH + H+ (R11765, EC 1.5.1.3). Catalysed by dihydrofolate reductase: DA85_06700.
* Molybdoenzyme molybdenum cofactor => Guanylyl molybdenum cofactor. Molybdoenzyme molybdenum cofactor + GTP <=> Guanylyl molybdenum cofactor + Diphosphate (R11581, EC 2.7.7.77). Catalysed by molybdenum cofactor guanylyltransferase: DA85_04555.
* Chorismate => 4-Amino-4-deoxychorismate. Chorismate + L-Glutamine <=> 4-Amino-4-deoxychorismate + L-Glutamate (R01716, EC 2.6.1.85). Catalysed by para-aminobenzoate synthetase component I: DA85_10900.
* 4-Amino-4-deoxychorismate => 4-Aminobenzoate. 4-Amino-4-deoxychorismate <=> 4-Aminobenzoate + Pyruvate (R05553, EC 4.1.3.38). Catalysed by 4-amino-4-deoxychorismate lyase: DA85_10895.
* THF-polyglutamate <=> THF-polyglutamate. ATP + THF-polyglutamate(n) + L-Glutamate <=> ADP + Orthophosphate + THF-polyglutamate(n+1) (R04241, EC 6.3.2.17). Catalysed by dihydrofolate synthase / folylpolyglutamate synthase: DA85_10115.

The pathway described above: Folate biosynthesis - Brucella canis SVA13
KEGG pathway bcas00790
Class: Metabolism > Metabolism of cofactors and vitamins

Modules complete in this genome:
* Tetrahydrofolate biosynthesis, GTP => THF (M00126)
* Molybdenum cofactor biosynthesis, GTP => molybdenum cofactor (M00880)
* PreQ1 biosynthesis, GTP => 7-Aminomethyl-7-deazaguanine (M00988)
